Glycine, serine and threonine metabolism in Alloscardovia omnicolens
Subsystem of 419015.54 (emmamglass/ProbioticsAndWomensHealth), a genome-scale metabolic model of Alloscardovia omnicolens. It holds 18 reactions and 18 genes.
The model file names no subsystems; reactions are grouped by the subsystem or pathway that their identifiers have in BiGG, VMH, KEGG or MetaCyc, so a group may be only a fragment of its pathway.
Identifiers like bii:BINDI_1177 are KEGG genes, often of other species, which seem to stand in for this genome's matching genes.

- L-Homoserine + NAD ⇌ NADH + H+ + L-Aspartate4-semialdehyde in the cytosol. Homoserine Dehydrogenase (EC 1.1.1.3), encoded by bii:BINDI_1177.
- 4-Phospho-L-aspartate + NADPH + H+ ⇌ L-Aspartate4-semialdehyde + NADP + Phosphate in the cytosol. Aspartate-Semialdehyde Dehydrogenase (EC 1.2.1.11), encoded by bcho:BcFMB_03410 or kci:CKCE_0405.
- NADP + L-Homoserine ⇌ NADPH + H+ + L-Aspartate4-semialdehyde in the cytosol. Homoserine Dehydrogenase (EC 1.1.1.3), encoded by bii:BINDI_1177.
- ATP + L-Aspartate ⇌ ADP + 4-Phospho-L-aspartate in the cytosol. Aspartate Kinase (EC 2.7.2.4), encoded by blo:BL0493 or bbrj:B7017_0163.
- NAD + Glycerate ⇌ Hydroxypyruvate + NADH + H+ in the cytosol. D-Glycerate Dehydrogenase (EC 1.1.1.26, 1.1.1.29, 1.1.1.81), encoded by hrr:HZS55_10680.
- phosphoserine + H2O → Phosphate + L-Serine in the cytosol. L-O-Phosphoserine phosphohydrolase (EC 3.1.3.3), encoded by caer:CSV91_09310.
- L-Serine → NH3 + Pyruvate in the cytosol. L-Serine Ammonia-Lyase (EC 4.2.1.13, 4.3.1.17, 4.3.1.19), encoded by bast:BAST_0124.
- L-Serine + Indoleglycerol phosphate ⇌ H2O + L-Tryptophan + Glyceraldehyde3-phosphate in the cytosol. Tryptophan Synthase (EC 4.2.1.20), encoded by soi:I872_07460 or rgn:RGna_10060.
- L-Serine + Tetrahydrofolate ⇌ H2O + Glycine + 5-10-Methylenetetrahydrofolate in the cytosol. 5,10-Methylenetetrahydrofolate:glycine hydroxymethyltransferase (EC 2.1.2.1), encoded by actt:DDD63_04455.
- L-Allothreonine ⇌ Glycine + Acetaldehyde in the cytosol. Rxn0-5234.M.Chlamyexp.L-Allo-Threonine (EC 4.1.2.48, 4.1.2.49, 4.1.2.5), encoded by lsz:JCM16776_0238.
- L-Threonine ⇌ Glycine + Acetaldehyde in the cytosol. Threonine Aldolase (EC 4.1.2.5), encoded by lsz:JCM16776_0238.
- ATP + L-Homoserine → O-Phospho-L-homoserine + ADP + H+ in the cytosol. ATP:L-homoserine O-phosphotransferase (EC 2.7.1.39), encoded by bad:BAD_1415.
- H2O + O-Phospho-L-homoserine → Phosphate + L-Threonine in the cytosol. O-Phospho-L-homoserine phospho-lyase (adding water) (EC 4.2.3.1, 4.2.99.2), encoded by btp:D805_1740.
- L-Threonine → NH3 + 2-Oxobutyrate in the cytosol. L-serine dehydratase (EC 4.3.1.19), encoded by bast:BAST_0124.
- Creatine + H2O → Urea + Sarcosine in the cytosol. Creatine amidinohydrolase (EC 3.5.3.3), encoded by mamo:A6B35_32655.
- 2-Oxoglutarate + phosphoserine ⇌ 3-Phosphonooxypyruvate + L-Glutamate in the cytosol. 3Php Transaminase (EC 2.6.1.52), encoded by bde:BDP_0522.
- NAD + 3-Phosphoglycerate ⇌ NADH + H+ + 3-Phosphonooxypyruvate in the cytosol. Phosphoglycerate Dehydrogenase (EC 1.1.1.95), encoded by bbre:B12L_1214.
- Dihydrolipolprotein + NAD ⇌ Lipoylprotein + NADH + H+ in the cytosol. dihydrolipoylprotein:NAD+ oxidoreductase (EC 1.8.1.4), encoded by sij:SCIP_0493.

Genes: bcho:BcFMB_03410, kci:CKCE_0405, bast:BAST_0124, bii:BINDI_1177, blo:BL0493, bbrj:B7017_0163, hrr:HZS55_10680, caer:CSV91_09310, soi:I872_07460, rgn:RGna_10060, bad:BAD_1415, lsz:JCM16776_0238, btp:D805_1740, mamo:A6B35_32655, bde:BDP_0522, sij:SCIP_0493, actt:DDD63_04455, bbre:B12L_1214